Selenocompound metabolism in Rhizobium etli (strain CFN 42 / ATCC 51251)
Subsystem of Path2Models BMID000000141631, a genome-scale metabolic model of Rhizobium etli (strain CFN 42 / ATCC 51251). It holds 14 reactions and 16 genes.
The model assigns no subsystems; reactions are grouped by the KEGG pathway of their KEGG reaction, so a group may be only a fragment of its pathway. Arrows are two-way because the pipeline did not curate directions.

1. Hydrogen selenide:NADP+ oxidoreductase, EC 1.8.1.2, 1.8.1.9
   2 H(+) + 3 H2O + 3 NADP(+) + hydrogen selenide <-> 5 H(+) + selenous acid + 3 NADPH  (intracellular)
   Genes: RHE_CH02975 or RHE_PF00137

2. R09367
   H(+) + selenous acid + 4 glutathione <-> glutathione disulfide(2-) + 3 H2O + selenodiglutathione(2-)  (intracellular)

3. L-selenocysteine selenide-lyase (L-alanine-forming), EC 4.4.1.16
   H(+) + L-alanine zwitterion + an oxidized electron acceptor + hydrogen selenide <-> AH2 + L-selenocysteine zwitterion  (intracellular)
   Genes: RHE_CH02249 or MetaCyc_GJJ0_2260_MONOMER

4. O-phosphorylhomoserine:selenocysteine Se-(3-amino-3-carboxypropyl)transferase, EC 2.5.1.-, 2.5.1.48
   H(+) + O-phosphonato-L-homoserine(2-) + L-selenocysteine zwitterion <-> H(+) + L-selenocystathionine + phosphate  (intracellular)
   Genes: RHE_PE00244

5. O4-succinyl-L-homoserine:L-selenocysteine Se-(3-amino-3-carboxypropyl)transferase, EC 2.5.1.48
   H(+) + L-selenocystathionine + succinate(2-) <-> L-selenocysteine zwitterion + O-succinyl-L-homoserinate(1-)  (intracellular)
   Genes: RHE_PE00244

6. Selenocystathionine L-homocysteine-lyase (deaminating), EC 4.4.1.8
   2 H(+) + NH4(+) + pyruvate + selenohomocysteine <-> 2 H(+) + L-selenocystathionine + H2O  (intracellular)
   Genes: RHE_CH01899 or MetaCyc_GJJ0_1910_MONOMER

7. ATP:selenate adenylyltransferase, EC 2.7.7.4
   2 H(+) + selenic acid + ATP <-> 2 H(+) + diphosphate(3-) + adenosine 5'-phosphoselenate  (intracellular)
   Genes: RHE_CH01130 or RHE_CH01131 or MetaCyc_GJJ0_1139_MONOMER or MetaCyc_GJJ0_1140_MONOMER

8. Selenomethionine:tRNAMet ligase (AMP-forming), EC 6.1.1.10
   diphosphate(3-) + AMP + Sem-tRNA(Met) <-> L-selenomethionine + ATP + tRNA(Met)  (intracellular)
   Genes: RHE_CH02157

9. Selenomethionine methanethiol-lyase (deaminating), EC 4.4.1.1, 4.4.1.11
   NH4(+) + 2-oxobutanoate + methylselenol <-> L-selenomethionine + H2O  (intracellular)
   Genes: RHE_PF00019

10. 5-methyltetrahydropteroyltri-L-glutamate:L-selenohomocysteine Se-methyltransferase, EC 2.1.1.13, 2.1.1.14
   5 H(+) + L-selenomethionine + tetrahydropteroyltri-L-glutamate(4-) <-> 5 H(+) + selenohomocysteine + 5-methyltetrahydropteroyltri-L-glutamate(4-)  (intracellular)
   Genes: RHE_CH02901

11. Se-methyl-L-selenocysteine methaneselenol-lyase (deaminating; pyruvate-forming), EC 4.4.1.16
   H2O + Se-methyl-L-selenocysteine zwitterion <-> NH4(+) + pyruvate + methylselenol  (intracellular)
   Genes: RHE_CH02249

12. methaneselenol:NADP+ oxidoreductase, EC 1.8.1.9
   2 H2O + 2 NADP(+) + methylselenol <-> 2 H(+) + Methylselenic acid + 2 NADPH  (intracellular)
   Genes: RHE_CH02975 or RHE_PF00137

13. selenophosphate:L-seryl-tRNASec selenium transferase, EC 2.9.1.1
   H(+) + phosphate + L-selenocysteinyl-tRNA(Sec) <-> selenophosphate + L-seryl-tRNA(Sec)  (intracellular)
   Genes: RHE_PE00344 or MetaCyc_GJJ0_5061_MONOMER

14. ATP:selenide, water phosphotransferase, EC 2.7.9.3
   H2O + ATP + hydrogen selenide <-> H(+) + selenophosphate + AMP + phosphate  (intracellular)

Genes: RHE_CH02975, RHE_PF00137, RHE_PF00019, RHE_CH02157, RHE_PE00244, RHE_CH02249, MetaCyc_GJJ0_2260_MONOMER, RHE_CH01130, RHE_CH01131, MetaCyc_GJJ0_1139_MONOMER, MetaCyc_GJJ0_1140_MONOMER, RHE_PE00344, MetaCyc_GJJ0_5061_MONOMER, RHE_CH01899, MetaCyc_GJJ0_1910_MONOMER, RHE_CH02901